# Phospholipid Biosynthesis CL(20:1(11Z)/26:1(9Z)/20:1(11Z)/26:1(9Z)) (PW755316)

Organism: Escherichia coli
Category: Metabolic

## Reactions among these elements
1. Dihydroxyacetone phosphate + Hydrogen Ion + NADPH => NADP + Glycerol 3-phosphate; catalyst: glycerol-3-phosphate dehydrogenase (aerobic) (gpsA)

## Proteins
Glycerol-3-phosphate dehydrogenase [NAD(P)+] (gpsA, P0A6S7); Glycerol-3-phosphate acyltransferase (plsB, P0A7A7); 1-acyl-sn-glycerol-3-phosphate acyltransferase (plsC, P26647); Phosphatidate cytidylyltransferase (cdsA, P0ABG1); CDP-diacylglycerol--serine O-phosphatidyltransferase (pssA, P23830); Phosphatidylserine decarboxylase proenzyme (psd, P0A8K1); CDP-diacylglycerol--glycerol-3-phosphate 3-phosphatidyltransferase (pgsA, P0ABF8); Phosphatidylglycerophosphatase B (pgpB, P0A924); Phosphatidylglycerophosphatase A (pgpA, P18200); Cardiolipin synthase C (clsC, P75919)

## Metabolites
Carbon dioxide; CDP-DG(20:1(11Z)/26:1(9Z)); Coenzyme A; Cytidine monophosphate; Cytidine triphosphate; DG(20:1(11Z)/26:1(9Z)/0:0); Dihydroxyacetone phosphate; Ethanolamine; Glycerol 3-phosphate; Hydrogen Ion; L-Serine; LysoPA(20:1(11Z)/0:0); NADP; NADPH; PG(20:1(11Z)/26:1(9Z)); PGP(20:1(11Z)/26:1(9Z)); Phosphate; Pyrophosphate; Water

## Description
Phospholipids are membrane components in E. coli. The major phospholipids of E. coli are phosphatidylethanolamine, phosphatidylglycerol and cardiolipin. All phospholipids contain sn-glycerol-3-phosphate esterified with fatty acids at the sn-1 and sn-2 positions. The reaction starts from a glycerone phosphate (dihydroxyacetone phosphate) produced in glycolysis. The glycerone phosphate is transformed to a sn-glycerol 3-phosphate (glycerol 3 phosphate) by NADPH driven glycerol-3-phosphate dehydrogenase. Sn-glycerol 3-phosphate is transformed to a 1-acyl-sn-glycerol 3-phosphate(1-oleyl-2-lyso-phosphatidate , 1-palmitoylglycerol 3-phosphate , 1-stearoyl-sn-glycerol 3-phosphate). This can be achieve by a sn-glycerol-3-phosphate 1-0-acyltransferase that interacts either with a long-chain acyl-CoA or with an acyl-[acp]. The 1-acyl-sn-glycerol 3-phosphate is transformed into a 1,2-diacyl-sn-glycerol 3-phosphate through a 1-acylglycerol-3-phosphate O-acyltransferase. This compound is then converted into a CPD-diacylglycerol through a CTP (phosphatidate cytididyltransferase. CPD-diacylglycerol can be transformed either to a L-1-phosphatidylserine or a L-1-phosphatidylglycerol-phosphate through a phosphatidylserine synthase or a phosphatidylglycerophosphate synthase respectively. The L-1-phosphatidylserine transforms into L-1-phosphatidylethanolamine through a phosphatidylserine decarboxylase, o the other hand L-1-phosphatidylglycerol-phosphate gets transformed into a L-1-phosphatidyl-glycerol through a phosphatidylglycerophosphatase. These 2 products combines produce a cardiolipin and a ethanolamine. The L-1 phosphatidyl-glycerol can also interact with cardiolipin synthase resulting in a glycerol and a cardiolipin.

## References
PMID 26443744